consensus_com (YunliEricHsieh/IMIC): Reactions with no subsystem (part 23 of 167)
Organism: an organism or community that the file does not name
47517 reactions and 12005 genes.

- MNXM3 + MNXM727276 + MNXM1094052 => MNXM11 + MNXM728294 + MNXM1106156 in the cytosol_3. MNXR190519_c3, encoded by (HLX45_06645 and HLX45_06650 and HLX45_06655) or (HLX45_04380 and HLX45_04385 and HLX45_04390 and HLX45_04395).
- MNXM5 + MNXM1106156 => MNXM1 + MNXM738702 + MNXM1104673 in the cytosol_3. MNXR188621_c3, encoded by HLX45_04195 or HLX45_07650.
- MNXM10 + MNXM1104673 => MNXM8 + MNXM1106156 in the cytosol_3. rxn90029_c3, encoded by HLX45_05965.
- MNXM3 + MNXM60 + MNXM1106156 => MNXM1 + MNXM9 + MNXM40333 + MNXM1107904 in the cytosol_3. MNXR188686_c3, encoded by HLX45_15670.
- MNXM1 + MNXM1107904 => MNXM13 + MNXM1106156 in the cytosol_3. MNXR191992_c3, encoded by HLX45_09075.
- MNXM25 + MNXM1106156 => MNXM1104774 + MNXM1094052 in the cytosol_3. MNXR188690_c3, encoded by HLX45_00860.
- MNXM3 + MNXM1094052 => MNXM11 + MNXM1103578 in the cytosol_3. MNXR189111_c3, encoded by HLX45_06810 and HLX45_06815.
- MNXM727276 + MNXM1103578 => MNXM1 + MNXM728294 + MNXM1106156 in the cytosol_3. MNXR189036_c3, encoded by HLX45_00095 or HLX45_06170.
- MNXM9 + MNXM1106156 => MNXM727276 + MNXM1499 in the cytosol_3. MNXR188623_c3, encoded by HLX45_12450.
- MNXM40333 + MNXM1499 => MNXM3 + MNXM1094052 in the cytosol_3. MNXR95897_c3, encoded by HLX45_10655.
- MNXM3 + MNXM1094052 => MNXM40333 + MNXM1499 in the cytosol_3. MNXR95897_c3_r, encoded by HLX45_00860.
- MNXM40333 + MNXM1093420 => MNXM1 + MNXM9 + MNXM738702 + MNXM728294 in the cytosol_3. MNXR159751_c3, encoded by HLX45_03850 or HLX45_04335.
- MNXM1 + MNXM738702 + MNXM734859 => MNXM5 + MNXM740330 in the cytosol_3. MNXR153008_c3, encoded by HLX45_08700.
- MNXM5 + MNXM2125 => MNXM1 + MNXM738702 + MNXM114087 in the cytosol_3. MNXR96121_c3, encoded by HLX45_05825 or (HLX45_05820 and HLX45_05825).
- MNXM1 + MNXM738702 + MNXM114087 => MNXM5 + MNXM2125 in the cytosol_3. MNXR96121_c3_r, encoded by HLX45_10580 or HLX45_15800.
- MNXM2125 => MNXM75 + MNXM29 in the cytosol_3. MNXR104834_c3, encoded by HLX45_09035.
- MNXM1 + MNXM29 + MNXM741247 => MNXM13 + MNXM740461 in the cytosol_3. MNXR144960_c3, encoded by HLX45_02885.
- H2O + 2 MNXM3 + MNXM13 + MNXM729302 => 3 MNXM1 + MNXM9 + 2 MNXM40333 + MNXM138 in the cytosol_3. MNXR96884_c3, encoded by HLX45_00430.
- MNXM1108206 + MNXM138 => MNXM1 + MNXM9 + MNXM465 in the cytosol_3. MNXR192558_c3, encoded by HLX45_09885.
- MNXM1 + MNXM738702 + MNXM734859 => MNXM5 + MNXM732880 in the cytosol_3. MNXR153007_c3, encoded by HLX45_10705 and HLX45_10710.
- H2O + MNXM5 + MNXM457 => 2 MNXM1 + MNXM738702 + MNXM289 in the cytosol_3. MNXR96238_c3, encoded by HLX45_15180.
- MNXM1 + MNXM739527 => MNXM13 + MNXM328 in the cytosol_3. MNXR95940_c3, encoded by HLX45_10155.
- MNXM23 + MNXM13 + MNXM727527 => MNXM1 + MNXM20 + MNXM799 in the cytosol_3. MNXR151575_c3_r, encoded by HLX45_06600.
- MNXM1 + MNXM1108206 => MNXM13 + MNXM144 in the cytosol_3. MNXR96077_c3, encoded by HLX45_02030 or HLX45_05060 or HLX45_09045.
- MNXM13 + MNXM2328 => MNXM1 + MNXM2588 in the cytosol_3. MNXR109366_c3_r, encoded by HLX45_15775.
- 2 MNXM1 + MNXM1137656 + 2 MNXM490899 => H2O + MNXM739275 + MNXM729383 in the cytosol_3. MNXR153048_c3, encoded by HLX45_05810.
- MNXM1 + MNXM738702 + MNXM729383 => MNXM5 + 2 MNXM490899 in the cytosol_3. MNXR100098_c3, encoded by HLX45_12700.
- MNXM732620 + 2 MNXM490899 => 2 H2O + MNXM729383 in the cytosol_3. MNXR100446_c3, encoded by HLX45_08755.
- MNXM124865 + MNXM726339 + MNXM729383 => MNXM1094289 + 2 MNXM490899 in the cytosol_3. MNXR104963_c3, no gene assigned.
- MNXM1094289 + MNXM418 + MNXM741334 => MNXM1 + MNXM26 + MNXM726339 + MNXM729076 + MNXM738068 in the cytosol_3. MNXR152927_c3, encoded by HLX45_14240 and HLX45_14245.
- 2 MNXM1 + MNXM741334 + MNXM1137656 => H2O + MNXM729076 + MNXM739275 in the cytosol_3. MNXR153050_c3, spontaneous (no gene).
- MNXM1 + MNXM738702 + MNXM729076 => MNXM5 + MNXM741334 in the cytosol_3. MNXR146526_c3, encoded by HLX45_13065.
- MNXM5 + MNXM506 => MNXM1 + MNXM738702 + MNXM158 in the cytosol_3. MNXR97814_c3, encoded by HLX45_00865 or HLX45_01925 or HLX45_12130.
- MNXM1104453 + MNXM158 => MNXM11 + MNXM1104823 in the cytosol_3. MNXR188980_c3, encoded by HLX45_13030.
- MNXM3 + MNXM1104823 => MNXM40333 + MNXM1102128 in the cytosol_3. MNXR188974_c3, encoded by HLX45_07190.
- MNXM3 + MNXM1102128 => MNXM40333 + MNXM1101474 in the cytosol_3. MNXR188501_c3, encoded by HLX45_02810.
- H2O + MNXM3 + MNXM37 + MNXM1101474 => 2 MNXM1 + MNXM9 + MNXM40333 + MNXM741173 + MNXM1103718 in the cytosol_3. MNXR190850_c3, encoded by HLX45_13240.
- MNXM1 + MNXM1103718 + MNXM737414 => MNXM11 + MNXM736328 in the cytosol_3. MNXR153302_c3, encoded by HLX45_00155.
- MNXM11 + MNXM1101279 => MNXM1104880 + MNXM1103553 in the cytosol_3. MNXR190513_c3_r, encoded by HLX45_04325 or HLX45_07550 or HLX45_11055.
- MNXM1104207 + MNXM1103553 => MNXM1 + MNXM1103285 + MNXM1103302 in the cytosol_3. MNXR190862_c3, encoded by HLX45_03550.
- MNXM3 + MNXM1103285 => 2 MNXM1 + MNXM728294 + MNXM1189 in the cytosol_3. MNXR188099_c3, encoded by HLX45_00510 or HLX45_06190 or HLX45_14905.
- H2O + MNXM1189 => MNXM11 + MNXM1103285 in the cytosol_3. MNXR188692_c3, encoded by HLX45_07555.
- MNXM40333 + MNXM1103285 => MNXM728294 + MNXM1103553 in the cytosol_3. MNXR190581_c3_r, encoded by HLX45_07935.
- 2 MNXM1103553 => 2 MNXM11 + MNXM148172 in the cytosol_3. MNXR97353_c3, encoded by HLX45_02395.
- MNXM1 + MNXM11 + MNXM732256 => MNXM1103718 + MNXM1107828 in the cytosol_3. MNXR147427_c3_r, encoded by HLX45_07505.
- MNXM1 + MNXM90512 + MNXM1103718 => MNXM11 + MNXM736325 in the cytosol_3. MNXR153304_c3, encoded by HLX45_00155.
- MNXM1 + MNXM11 + MNXM728294 + MNXM741216 => MNXM3 + MNXM76 + MNXM90668 in the cytosol_3. MNXR146618_c3_r, encoded by HLX45_09085.
- MNXM34808 + MNXM3 + MNXM402 => MNXM11 + MNXM728294 + MNXM733471 in the cytosol_3. MNXR94757_c3, no gene assigned.
- MNXM1 + MNXM11 + MNXM728294 + MNXM741305 => MNXM3 + MNXM1105732 + MNXM89576 in the cytosol_3. MNXR147981_c3_r, encoded by HLX45_12980.
- MNXM1105732 => MNXM1105731 in the cytosol_3. MNXR95693_c3, encoded by HLX45_06825 or HLX45_12265.
- MNXM20 + MNXM1105731 => MNXM23 + MNXM331 in the cytosol_3. MNXR95696_c3, encoded by HLX45_01310.
- MNXM23 + MNXM361 => 2 H2O + MNXM1 + MNXM807 in the cytosol_3. MNXR125801_c3, encoded by HLX45_02335 or HLX45_13020.
- H2O + MNXM1 + MNXM3 => MNXM729302 + MNXM1103428 in the cytosol_3. MNXR190722_c3, encoded by HLX45_10995.
- MNXM728294 + MNXM1103428 => MNXM40333 + MNXM1104559 in the cytosol_3. MNXR190163_c3, encoded by HLX45_00035.
- MNXM3 + MNXM1104559 => MNXM40333 + MNXM1103428 in the cytosol_3. MNXR189751_c3, encoded by HLX45_07140.
- MNXM1104207 + MNXM1103428 => MNXM1 + MNXM1104559 + MNXM1103302 in the cytosol_3. MNXR189682_c3, encoded by HLX45_09030.
- H2O + MNXM1 + MNXM1103302 => MNXM729302 + MNXM1104823 in the cytosol_3. MNXR190814_c3, encoded by HLX45_03465 or HLX45_10470.
- MNXM1104823 + MNXM733171 => MNXM1104754 + MNXM733032 in the cytosol_3. MNXR125647_c3_r, encoded by HLX45_08530 or HLX45_13120.
- MNXM1104754 => MNXM1102185 in the cytosol_3. MNXR146683_c3, encoded by HLX45_00155.
- MNXM1102185 => MNXM1104754 in the cytosol_3. MNXR146683_c3_r, encoded by HLX45_01240 or HLX45_01635 or HLX45_05895 or HLX45_06825 or HLX45_06975 or HLX45_09565 or HLX45_12265 or HLX45_14705.
- MNXM1104754 + MNXM733032 => MNXM1104823 + MNXM733171 in the cytosol_3. MNXR125647_c3, encoded by HLX45_11760.
- MNXM1104823 + MNXM732171 => MNXM733032 + MNXM730303 in the cytosol_3. MNXR151527_c3_r, no gene assigned.
- MNXM733032 + MNXM730303 => MNXM1104823 + MNXM732171 in the cytosol_3. MNXR151527_c3, encoded by HLX45_03260.
- MNXM1104823 + MNXM732762 => MNXM733032 + MNXM732168 in the cytosol_3. MNXR145902_c3_r, encoded by HLX45_01400 or HLX45_02140 or HLX45_05525 or HLX45_06820 or HLX45_07510 or HLX45_13045 or HLX45_13260.
- MNXM733032 + MNXM732168 => MNXM1104823 + MNXM732762 in the cytosol_3. MNXR145902_c3, encoded by HLX45_09020.
- MNXM1104823 + MNXM1101902 => MNXM1104529 + MNXM733032 in the cytosol_3. MNXR152763_c3_r, encoded by HLX45_02420 or HLX45_04245 or HLX45_08945.
- H2O + MNXM1104529 => MNXM1 + MNXM1105881 + MNXM1102128 in the cytosol_3. MNXR189886_c3, encoded by HLX45_03995 or HLX45_04155.
- MNXM741334 + MNXM1102128 => H2O + MNXM729076 + MNXM572 in the cytosol_3. MNXR146332_c3, encoded by HLX45_04765.
- MNXM3 + MNXM572 => MNXM40333 + MNXM452 in the cytosol_3. MNXR101938_c3, encoded by HLX45_02810.
- MNXM1 + MNXM40333 + MNXM73 => MNXM23 + MNXM3 in the cytosol_3. MNXR103371_c3, encoded by HLX45_05280.
- MNXM23 + MNXM3 + MNXM60 => MNXM1 + MNXM9 + MNXM40333 + MNXM46 in the cytosol_3. MNXR102391_c3, encoded by HLX45_03775.
- H2O + 2 MNXM1 + MNXM802 => MNXM13 + MNXM729302 + MNXM144 in the cytosol_3. MNXR96347_c3, encoded by HLX45_06330 or HLX45_08235 or HLX45_14650 or (HLX45_14650 and HLX45_14660).
- 2 MNXM1 + MNXM13 + MNXM2328 => MNXM5657 in the cytosol_3. MNXR112361_c3_r, encoded by HLX45_06180.
- MNXM5657 => 2 MNXM1 + MNXM13 + MNXM2328 in the cytosol_3. MNXR112361_c3, encoded by HLX45_06180.
- MNXM13 + MNXM740696 + MNXM725936 => MNXM731940 + MNXM728993 in the cytosol_3. MNXR187624_c3_r, encoded by HLX45_07725.
- MNXM731940 + MNXM728993 => MNXM13 + MNXM740696 + MNXM725936 in the cytosol_3. MNXR187624_c3, encoded by HLX45_04935.
- MNXM1 + MNXM738702 + MNXM725936 => MNXM5 + MNXM741742 in the cytosol_3. MNXR150752_c3, encoded by HLX45_03450.
- H2O + MNXM5 + MNXM741173 => MNXM1 + MNXM738702 + MNXM20 + MNXM729302 in the cytosol_3. MNXR100086_c3, encoded by HLX45_14685.
- MNXM1 + MNXM726915 => MNXM13 + MNXM829 in the cytosol_3. MNXR151144_c3, spontaneous (no gene).
- H2O + MNXM829 => MNXM1 + MNXM716 in the cytosol_3. MNXR102247_c3, encoded by HLX45_05940 or HLX45_09235.
- 2 MNXM1 + MNXM735438 + MNXM735625 => 2 H2O + 2 MNXM13 + MNXM351 in the cytosol_3. MNXR96880_c3, encoded by HLX45_02955 or HLX45_07040.
- 1.5 MNXM735438 + MNXM351 => 3 H2O + MNXM1108136 in the cytosol_3. MNXR146109_c3, encoded by HLX45_09625.
- MNXM1108136 + MNXM726711 => 2 MNXM1 + MNXM249 in the cytosol_3. MNXR99471_c3, no gene assigned.
- MNXM1 + MNXM741441 => MNXM13 + MNXM124 in the cytosol_3. MNXR153278_c3, encoded by HLX45_11790 or HLX45_12285.
- MNXM1103325 + MNXM124 => MNXM1 + MNXM1101977 + MNXM408 in the cytosol_3. MNXR190714_c3, encoded by HLX45_00780 and HLX45_01320 or HLX45_01400 or HLX45_01425 or HLX45_01700 or HLX45_02140 or HLX45_02800 or HLX45_03765 or HLX45_03845 or HLX45_03930 or HLX45_04325 or HLX45_04475 or HLX45_05355 or HLX45_05525 or HLX45_05745 or HLX45_05895 or HLX45_05900 or HLX45_06345 or HLX45_06465 or HLX45_06470 or HLX45_06600 or HLX45_06820 or HLX45_06825 or HLX45_07510 or HLX45_07520 or HLX45_07725 or HLX45_07730 or HLX45_08570 or HLX45_09640 or HLX45_09900 or HLX45_11800 or HLX45_11985 or HLX45_13045 or HLX45_13260 or HLX45_13765 or HLX45_14715 or HLX45_15110 or HLX45_15280 or HLX45_15510 or HLX45_15860 and HLX45_05855 and HLX45_06980 and HLX45_06985 and HLX45_11530 or HLX45_11535 and HLX45_14625 or HLX45_04685.
- MNXM9 + MNXM1101977 => MNXM168 + MNXM1103415 in the cytosol_3. MNXR188451_c3, encoded by HLX45_13045.
- MNXM1103415 => MNXM737603 in the cytosol_3. MNXR188460_c3, no gene assigned.
- MNXM737603 => MNXM1103415 in the cytosol_3. MNXR188460_c3_r, encoded by HLX45_15090.
- MNXM168 + MNXM1103415 => MNXM9 + MNXM1101977 in the cytosol_3. MNXR188451_c3_r, encoded by HLX45_13045.
- MNXM1 + MNXM1101977 + MNXM1128 => MNXM1102072 in the cytosol_3. MNXR190555_c3_r, encoded by HLX45_10545.
- MNXM1102072 + MNXM558 => MNXM1 + MNXM1102167 + MNXM223 in the cytosol_3. MNXR190670_c3, encoded by HLX45_03865.
- H2O + MNXM1102167 => MNXM168 + MNXM731817 in the cytosol_3. MNXR152915_c3, encoded by HLX45_15525.
- MNXM168 + MNXM1108138 => MNXM9 + MNXM625 in the cytosol_3. MNXR146171_c3_r, encoded by HLX45_12130 or HLX45_12665.
- MNXM3 + MNXM625 => MNXM1 + MNXM40333 + MNXM432 in the cytosol_3. MNXR97079_c3, encoded by HLX45_03095.
- MNXM1 + MNXM738702 + MNXM118 + MNXM361 => H2O + MNXM5 + MNXM741441 in the cytosol_3. MNXR153281_c3, encoded by HLX45_11790 or HLX45_12285.
- MNXM5 + MNXM734080 => MNXM738702 + MNXM13 + MNXM145 in the cytosol_3. MNXR100389_c3, encoded by HLX45_03290 or HLX45_10240.
- MNXM145 => MNXM39 + MNXM1102294 in the cytosol_3. MNXR190886_c3, encoded by HLX45_03090 or HLX45_15330.
- MNXM3 + MNXM1103936 + MNXM39 => MNXM9 + MNXM40333 + MNXM1102376 in the cytosol_3. MNXR191099_c3, encoded by HLX45_03995 or HLX45_04155.
- MNXM1103365 + MNXM1102376 => MNXM1103936 + MNXM1104518 in the cytosol_3. MNXR190625_c3, encoded by HLX45_04380 or (HLX45_13090 and HLX45_15655 and HLX45_15755).
- MNXM1103936 + MNXM740461 => MNXM729302 + MNXM1102150 + MNXM731214 in the cytosol_3. MNXR144964_c3, encoded by HLX45_04380 or (HLX45_02890 and HLX45_02895).
- H2O + MNXM732866 + MNXM1102150 => MNXM1103936 + MNXM959 in the cytosol_3. MNXR188445_c3, encoded by HLX45_08235.
- MNXM1103936 + MNXM1093006 => MNXM729302 + MNXM1102150 + MNXM1093007 in the cytosol_3. MNXR157527_c3, encoded by HLX45_01715 and HLX45_15655.
- MNXM8 + MNXM1093007 => MNXM1 + MNXM10 + MNXM1093008 in the cytosol_3. MNXR157528_c3, encoded by HLX45_14675.
- MNXM1 + MNXM29 + MNXM1093008 => MNXM13 + MNXM1093006 in the cytosol_3. MNXR157526_c3, encoded by HLX45_01715 and HLX45_02885.
- MNXM1 + MNXM10 + MNXM1093008 => MNXM8 + MNXM1093007 in the cytosol_3. MNXR157528_c3_r, encoded by HLX45_10490.
- MNXM8 + MNXM727276 + MNXM75 => MNXM1 + MNXM10 + MNXM1104266 in the cytosol_3. MNXR190509_c3, encoded by HLX45_06045 or HLX45_10955 or (HLX45_00120 and HLX45_00125 and HLX45_01275 and HLX45_03220 and HLX45_03225).
- MNXM1 + MNXM10 + MNXM310 => MNXM8 + MNXM909 in the cytosol_3. MNXR101008_c3, encoded by HLX45_01400 or HLX45_02140 or HLX45_13045.
- MNXM8 + MNXM1093479 => MNXM1 + MNXM10 + MNXM1106007 in the cytosol_3. MNXR152814_c3, encoded by HLX45_06465 or HLX45_06470.
- MNXM1 + MNXM10 + MNXM909 => MNXM90191 + MNXM8 in the cytosol_3. MNXR95713_c3, no gene assigned.
- MNXM8 + MNXM164739 => MNXM1 + MNXM10 + MNXM739105 in the cytosol_3. MNXR95314_c3, encoded by HLX45_06465 or HLX45_06470.
- MNXM1 + MNXM10 + MNXM732880 => MNXM8 + MNXM1255 in the cytosol_3. MNXR95714_c3, encoded by HLX45_11470.
- MNXM5 + MNXM1255 => MNXM1 + MNXM738702 + MNXM732880 in the cytosol_3. MNXR116013_c3, encoded by HLX45_08535.
- MNXM1 + MNXM529 => MNXM13 + MNXM1106164 in the cytosol_3. MNXR190874_c3, no gene assigned.
- MNXM1 + MNXM1106164 => MNXM13 + MNXM943 in the cytosol_3. MNXR188327_c3, encoded by HLX45_07125 or HLX45_09415 or HLX45_13215.
- MNXM20 + MNXM943 => H2O + MNXM1 + MNXM741173 + MNXM1438 in the cytosol_3. MNXR97139_c3, encoded by HLX45_11575.
- 2 H2O + MNXM8 + MNXM1438 => MNXM1 + MNXM10 + MNXM792 in the cytosol_3. MNXR103138_c3, encoded by HLX45_07000.
- MNXM10 + MNXM1168 => H2O + MNXM8 + MNXM606 in the cytosol_3. MNXR101448_c3, no gene assigned.
- MNXM1 + MNXM738702 + MNXM606 => H2O + MNXM5 + MNXM83 in the cytosol_3. MNXR100810_c3, encoded by HLX45_12980.
- MNXM5 + MNXM734 => MNXM1 + MNXM738702 + MNXM1091741 in the cytosol_3. MNXR159018_c3, encoded by (HLX45_02620 and HLX45_04935 and HLX45_04940 and HLX45_05275 and HLX45_05280) or (HLX45_04935 and HLX45_04940 and HLX45_05280 and HLX45_12910 and HLX45_15690).
- MNXM1 + MNXM1103718 + MNXM731668 => MNXM11 + MNXM1104403 in the cytosol_3. MNXR190200_c3, encoded by HLX45_00155.
- MNXM66 + MNXM1104403 => MNXM1 + MNXM1103302 + MNXM734044 in the cytosol_3. MNXR145988_c3, no gene assigned.
- MNXM3 + MNXM1103302 => MNXM40333 + MNXM1102191 in the cytosol_3. MNXR190870_c3, no gene assigned.
- MNXM3 + MNXM1102191 => MNXM40333 + MNXM1103718 in the cytosol_3. MNXR188503_c3, encoded by HLX45_02810.
- MNXM1 + MNXM90510 + MNXM1103718 => MNXM11 + MNXM736316 in the cytosol_3. MNXR153308_c3, encoded by HLX45_00155.
- MNXM1 + MNXM11 + MNXM728294 + MNXM741231 => MNXM3 + MNXM739527 + MNXM90751 in the cytosol_3. MNXR153020_c3_r, encoded by HLX45_00605.
- MNXM3447 + MNXM3 + MNXM1107981 => MNXM11 + MNXM728294 + MNXM3693 in the cytosol_3. MNXR94759_c3, no gene assigned.
- MNXM1 + MNXM11 + MNXM728294 + MNXM741178 => MNXM3 + MNXM1107821 + MNXM90665 in the cytosol_3. MNXR153029_c3_r, no gene assigned.
- H2O + MNXM1107821 => MNXM729302 + MNXM1108206 in the cytosol_3. MNXR192440_c3, encoded by HLX45_07125 or HLX45_09415 or HLX45_13215.
- MNXM3 + MNXM1108206 + MNXM732471 => MNXM1 + MNXM11 + MNXM728294 + MNXM722743 in the cytosol_3. MNXR138060_c3, encoded by HLX45_04225.
- MNXM1 + MNXM11 + MNXM728294 + MNXM729660 => MNXM3 + MNXM738068 + MNXM162355 in the cytosol_3. MNXR153297_c3_r, encoded by HLX45_06590.
- MNXM3 + MNXM738068 + MNXM162355 => MNXM1 + MNXM11 + MNXM728294 + MNXM729660 in the cytosol_3. MNXR153297_c3, encoded by HLX45_15095 and HLX45_15100.
- MNXM1 + MNXM11 + MNXM728294 + MNXM741207 => MNXM3 + MNXM37 + MNXM71 in the cytosol_3. MNXR145063_c3_r, encoded by HLX45_13400 and HLX45_14815 or HLX45_15285.
- MNXM337 + MNXM37 => MNXM23 + MNXM1 + MNXM741173 + MNXM188 in the cytosol_3. MNXR95843_c3, encoded by HLX45_04770.
- MNXM3 + MNXM727276 + MNXM188 => MNXM11 + MNXM728294 + MNXM1182 in the cytosol_3. MNXR106771_c3, encoded by HLX45_07255.
- 2 MNXM1 + MNXM735438 + 2 MNXM10 + MNXM1182 => H2O + 2 MNXM8 + MNXM732203 in the cytosol_3. MNXR108578_c3, encoded by HLX45_06180.
- MNXM8 + MNXM1104283 => MNXM1 + MNXM10 + MNXM1104173 in the cytosol_3. MNXR152821_c3, encoded by HLX45_06465 or HLX45_06470.
- MNXM1 + MNXM10 + MNXM12236 => MNXM8 + MNXM12233 in the cytosol_3. MNXR101871_c3, encoded by HLX45_11980 and HLX45_13715.
- MNXM8 + MNXM664 => MNXM1 + MNXM10 + MNXM1467 in the cytosol_3. MNXR95419_c3, encoded by HLX45_04210 or (HLX45_04210 and HLX45_06125).
- H2O + MNXM10 => MNXM1093417 in the cytosol_3. MNXR159744_c3, encoded by HLX45_15090.
- MNXM1093417 => MNXM1093418 in the cytosol_3. MNXR159748_c3_r, encoded by HLX45_00260.
- MNXM1093418 => MNXM1093417 in the cytosol_3. MNXR159748_c3, encoded by HLX45_02600.
- MNXM1 + MNXM10 + MNXM732620 => 2 H2O + MNXM8 in the cytosol_3. MNXR101879_c3, encoded by HLX45_15090.
- MNXM8 + MNXM727276 + MNXM664 => MNXM1 + MNXM10 + MNXM1104266 + MNXM75 in the cytosol_3. MNXR190573_c3, encoded by HLX45_05540.
- MNXM1 + MNXM10 + MNXM732398 => H2O + MNXM8 + MNXM107 in the cytosol_3. MNXR145782_c3, encoded by HLX45_05175.
- 2 MNXM1 + MNXM107 + MNXM5156 => H2O + MNXM1107903 + MNXM5155 in the cytosol_3. MNXR191216_c3, encoded by HLX45_07185.
- 2 MNXM1 + MNXM107 + MNXM734754 => H2O + MNXM1107903 + MNXM731170 in the cytosol_3. MNXR135075_c3, encoded by HLX45_04145.
- 2 MNXM1 + MNXM107 + MNXM731962 => H2O + MNXM731953 + MNXM1107903 in the cytosol_3. rxn90093_c3, encoded by HLX45_12145.
- MNXM731835 + 2 MNXM731953 => MNXM23 + 2 MNXM1 + 2 MNXM731962 in the cytosol_3. MNXR151783_c3, no gene assigned.
- MNXM1 + MNXM1103718 + MNXM737489 => MNXM11 + MNXM736453 in the cytosol_3. MNXR153310_c3, spontaneous (no gene).
- MNXM1 + MNXM11 + MNXM728294 + MNXM741222 => MNXM3 + MNXM1107769 + MNXM90878 in the cytosol_3. MNXR145213_c3_r, encoded by HLX45_03930.
- MNXM3 + MNXM1107769 + MNXM90878 => MNXM1 + MNXM11 + MNXM728294 + MNXM741222 in the cytosol_3. MNXR145213_c3, encoded by HLX45_13400 and HLX45_14815 or HLX45_15285.
- MNXM1 + MNXM11 + MNXM728294 + MNXM739507 => MNXM3 + MNXM1106761 + MNXM90880 in the cytosol_3. MNXR145432_c3_r, encoded by HLX45_03670 and HLX45_03675.
- MNXM20 + MNXM1106761 => MNXM741173 + MNXM404 in the cytosol_3. MNXR192686_c3, encoded by HLX45_01135 or HLX45_15280.
- MNXM8 + MNXM727276 + MNXM404 => MNXM10 + MNXM13 + MNXM1104535 in the cytosol_3. MNXR188585_c3, encoded by HLX45_01555 or HLX45_04390 or HLX45_09090 and HLX45_01560.
- MNXM1 + MNXM735438 + MNXM10 => MNXM8 + MNXM732620 in the cytosol_3. MNXR102010_c3, encoded by HLX45_06600.
- 2 MNXM732620 => 2 H2O + MNXM735438 in the cytosol_3. MNXR96455_c3, encoded by HLX45_03465 or HLX45_08590.
- H2O + MNXM735438 + MNXM1106 => MNXM310 + MNXM729302 + MNXM732620 in the cytosol_3. MNXR95149_c3, encoded by HLX45_01825 or HLX45_15180.
- MNXM310 + MNXM490899 => MNXM1093274 in the cytosol_3. MNXR100355_c3, encoded by HLX45_05745.
- H2O + MNXM1093274 => MNXM1 + MNXM731834 + MNXM490899 in the cytosol_3. MNXR100353_c3, encoded by HLX45_01310.
- MNXM1 + MNXM1103718 + MNXM90511 => MNXM11 + MNXM736319 in the cytosol_3. MNXR153312_c3, encoded by HLX45_05310.
- MNXM1 + MNXM11 + MNXM728294 + MNXM741324 => MNXM3 + MNXM738804 + MNXM90882 in the cytosol_3. MNXR145600_c3_r, encoded by HLX45_08395 or HLX45_13365.
- MNXM3 + MNXM402 + MNXM3450 => MNXM11 + MNXM728294 + MNXM1771 in the cytosol_3. MNXR94771_c3, no gene assigned.
- MNXM1 + MNXM11 + MNXM728294 + MNXM741197 => MNXM3 + MNXM741664 + MNXM90753 in the cytosol_3. MNXR146001_c3_r, encoded by HLX45_06605 or HLX45_09940.
- MNXM3 + MNXM34739 + MNXM314 => MNXM11 + MNXM728294 + MNXM737417 in the cytosol_3. MNXR94772_c3, no gene assigned.
- 2 MNXM1 + MNXM11 + MNXM728294 + MNXM732984 => MNXM114 + MNXM3 + MNXM90667 in the cytosol_3. MNXR146137_c3_r, encoded by HLX45_03735.
- MNXM114 => MNXM1 + MNXM162989 in the cytosol_3. MNXR106886_c3, encoded by HLX45_02340 or HLX45_04225 or HLX45_05535.
- MNXM1 + MNXM162989 => MNXM114 in the cytosol_3. MNXR106886_c3_r, encoded by HLX45_11830.
- MNXM114 + MNXM3 + MNXM90667 => 2 MNXM1 + MNXM11 + MNXM728294 + MNXM732984 in the cytosol_3. MNXR146137_c3, encoded by HLX45_03735.
- 2 MNXM1 + MNXM11 + MNXM728294 + MNXM741353 => MNXM3 + MNXM737787 + MNXM91028 in the cytosol_3. MNXR146418_c3_r, encoded by HLX45_14815 or HLX45_15285.
- MNXM3 + MNXM1107981 + MNXM3452 => MNXM11 + MNXM728294 + MNXM2029 in the cytosol_3. MNXR94773_c3, no gene assigned.
- 2 MNXM1 + MNXM11 + MNXM728294 + MNXM741236 => MNXM3 + MNXM142 + MNXM90883 in the cytosol_3. MNXR146548_c3_r, encoded by HLX45_04280.
- MNXM3 + MNXM142 => MNXM1 + MNXM40333 + MNXM1492 in the cytosol_3. MNXR101251_c3, encoded by HLX45_01310.
- H2O + MNXM1492 => MNXM9 + MNXM142 in the cytosol_3. MNXR103332_c3, encoded by HLX45_02955 or HLX45_03060 or HLX45_05430 or (HLX45_00355 and HLX45_00360 and HLX45_00365) or (HLX45_00355 and HLX45_00365 and HLX45_00370).
- MNXM8 + MNXM142 => MNXM1 + MNXM10 + MNXM114087 in the cytosol_3. MNXR103402_c3, encoded by HLX45_11425.
- 2 MNXM1 + MNXM10 + MNXM1105060 => MNXM8 + MNXM114 in the cytosol_3. MNXR102303_c3, encoded by HLX45_06515 and HLX45_06525 and HLX45_06530 and HLX45_06535 and HLX45_07870.
- MNXM114 + MNXM232 => MNXM1 + MNXM191 + MNXM1105060 in the cytosol_3. MNXR137689_c3, encoded by HLX45_00225.
- 2 MNXM1 + MNXM738702 + MNXM1105060 => MNXM5 + MNXM114 in the cytosol_3. MNXR102302_c3, encoded by HLX45_06465 or HLX45_06470 or HLX45_07595.
- MNXM114 + MNXM1105937 => MNXM1105762 + MNXM1105060 in the cytosol_3. MNXR192608_c3, encoded by HLX45_02805 and HLX45_02795.
- 2 H2O + MNXM5 + MNXM1105060 => MNXM1 + MNXM738702 + MNXM741173 in the cytosol_3. MNXR106651_c3, encoded by HLX45_11990.
- H2O + MNXM1 + MNXM286 => MNXM729302 + MNXM728062 in the cytosol_3. MNXR153314_c3, encoded by HLX45_09245.
- H2O + MNXM728062 => MNXM1 + MNXM11 + MNXM1922 in the cytosol_3. MNXR145805_c3, encoded by HLX45_08225 or HLX45_09435 or HLX45_13475.
- MNXM1 + MNXM11 + MNXM728294 + MNXM741267 => MNXM3 + MNXM199 + MNXM90885 in the cytosol_3. MNXR146738_c3_r, encoded by HLX45_05900.
- H2O + MNXM8 + MNXM199 => MNXM1 + MNXM10 + MNXM729302 + MNXM732866 in the cytosol_3. MNXR105183_c3, encoded by HLX45_07125 or HLX45_09415 or HLX45_13215 or (HLX45_07400 and HLX45_07405 and HLX45_07410 and HLX45_07415 and HLX45_07420).
- MNXM1 + MNXM735438 + MNXM10 + MNXM982 => H2O + MNXM8 + MNXM736417 + MNXM1137688 in the cytosol_3. MNXR195381_c3, no gene assigned.
- MNXM735438 + MNXM1137688 => 2 MNXM1 + MNXM1134 in the cytosol_3. MNXR195373_c3, encoded by HLX45_07650 or HLX45_10740.
- MNXM1 + MNXM1134 => MNXM726915 in the cytosol_3. MNXR145736_c3, encoded by HLX45_07350 or HLX45_12730 or HLX45_15445.
- H2O + MNXM1 + MNXM266 => MNXM729302 + MNXM234 in the cytosol_3. MNXR155691_c3, encoded by HLX45_02135.
- H2O + MNXM234 => MNXM9 + MNXM492 in the cytosol_3. MNXR102028_c3, no gene assigned.
- MNXM3 + MNXM492 => MNXM1 + MNXM40333 + MNXM234 in the cytosol_3. MNXR97817_c3, encoded by HLX45_03705.
- H2O + MNXM1 + MNXM704 => MNXM729302 + MNXM492 in the cytosol_3. MNXR97207_c3, no gene assigned.
- MNXM9 + MNXM492 => MNXM158 + MNXM1108138 in the cytosol_3. MNXR153408_c3, encoded by HLX45_08385.
- MNXM1108138 => MNXM732594 in the cytosol_3. MNXR146101_c3, encoded by HLX45_07450.
- MNXM732594 => MNXM75 + MNXM739945 in the cytosol_3. MNXR153400_c3, encoded by HLX45_06190.
- MNXM9 + MNXM8 + MNXM739945 => MNXM1 + MNXM10 + MNXM1108073 in the cytosol_3. MNXR144947_c3, encoded by HLX45_09620.
- MNXM10 + 2 MNXM726712 => MNXM1 + MNXM8 + 2 MNXM726711 in the cytosol_3. MNXR106384_c3, encoded by HLX45_02600.
- MNXM1 + MNXM738702 + MNXM807 => MNXM5 + MNXM480 in the cytosol_3. MNXR134418_c3, encoded by HLX45_09585 or HLX45_13535.
- H2O + MNXM1104774 + MNXM480 => MNXM727276 + MNXM1563 in the cytosol_3. MNXR188900_c3, no gene assigned.
- MNXM741173 + MNXM1563 => MNXM20 + MNXM729177 in the cytosol_3. MNXR104301_c3_r, encoded by HLX45_11000.
- MNXM20 + MNXM192 => MNXM172 + MNXM741173 in the cytosol_3. MNXR95186_c3, encoded by HLX45_01400 or HLX45_02140 or HLX45_13045.
- H2O + MNXM8 + MNXM172 => 2 MNXM1 + MNXM10 + MNXM25 in the cytosol_3. MNXR104540_c3, encoded by HLX45_07510.
- MNXM10 + MNXM3 => MNXM1 + MNXM738702 + MNXM40333 in the cytosol_3. MNXR106390_c3, encoded by HLX45_13515.
- MNXM1 + MNXM738702 + MNXM281 => MNXM5 + MNXM1103936 in the cytosol_3. MNXR190914_c3, encoded by HLX45_02355.
- MNXM1103936 + MNXM737787 => H2O + MNXM29 + MNXM1102150 in the cytosol_3. MNXR188117_c3, encoded by HLX45_07440.
- MNXM5 + MNXM1102150 => MNXM738702 + MNXM511 in the cytosol_3. MNXR188456_c3, no gene assigned.
- H2O + MNXM511 => MNXM1 + MNXM1102376 in the cytosol_3. MNXR188454_c3, no gene assigned.
- MNXM3 + MNXM741173 + MNXM1102376 => MNXM1 + MNXM9 + MNXM40333 + MNXM33047 in the cytosol_3. MNXR139056_c3, encoded by HLX45_13090.
- MNXM1 + MNXM726805 => H2O + MNXM1091615 in the cytosol_3. MNXR110946_c3, encoded by HLX45_08560.
- H2O + MNXM1091615 => MNXM1 + MNXM727276 + MNXM552 in the cytosol_3. MNXR159798_c3, encoded by HLX45_08150.
- H2O + MNXM1 + MNXM1103734 => MNXM729302 + MNXM1532 in the cytosol_3. MNXR189560_c3, encoded by HLX45_08565.
- MNXM3 + MNXM729302 + MNXM741173 => MNXM1 + MNXM9 + MNXM40333 + MNXM37 in the cytosol_3. MNXR100024_c3, encoded by HLX45_04700.
- MNXM1 + MNXM738702 + MNXM936 => MNXM5 + MNXM114283 in the cytosol_3. MNXR97489_c3, encoded by HLX45_01640 or HLX45_03540.
- MNXM5 + MNXM737787 => MNXM1 + MNXM738702 + MNXM2124 in the cytosol_3. MNXR101242_c3, encoded by HLX45_06365.
- MNXM1 + MNXM738702 + MNXM959 => MNXM5 + MNXM593 in the cytosol_3. MNXR97779_c3, encoded by HLX45_05125 and HLX45_05135.
- MNXM3 + MNXM144 + MNXM593 => MNXM1 + MNXM11 + MNXM728294 + MNXM734864 in the cytosol_3. MNXR102345_c3, no gene assigned.
- MNXM1 + MNXM11 + MNXM728294 + MNXM730168 => MNXM3 + MNXM1108206 + MNXM90752 in the cytosol_3. MNXR153042_c3_r, encoded by HLX45_01555 or HLX45_04390 or HLX45_09090 and HLX45_09095.
- H2O + MNXM3 + MNXM37 + MNXM1108206 => MNXM1 + MNXM11 + MNXM728294 + MNXM741173 + MNXM1107821 in the cytosol_3. MNXR153021_c3, no gene assigned.
- MNXM3 + MNXM1107821 + MNXM90665 => MNXM1 + MNXM11 + MNXM728294 + MNXM741178 in the cytosol_3. MNXR153029_c3, no gene assigned.
- MNXM1 + MNXM11 + MNXM728294 + MNXM741246 => MNXM3 + MNXM1106164 + MNXM90881 in the cytosol_3. MNXR145486_c3_r, encoded by HLX45_00995 or HLX45_01215 or HLX45_01935 or HLX45_07625.
- H2O + MNXM8 + MNXM1106164 => MNXM1 + MNXM10 + MNXM729302 + MNXM1108542 in the cytosol_3. MNXR146932_c3, encoded by HLX45_02155.
- MNXM1 + MNXM10 + MNXM77 => MNXM8 + MNXM66 in the cytosol_3. MNXR99876_c3, encoded by HLX45_01240 or HLX45_01635 or HLX45_05895 or HLX45_06825 or HLX45_06975 or HLX45_09565 or HLX45_12265 or HLX45_14705.
- MNXM89949 + MNXM66 => MNXM740692 + MNXM91047 in the cytosol_3. MNXR99859_c3, encoded by HLX45_11295.
- MNXM3 + MNXM1107900 + MNXM740692 => MNXM11 + MNXM728294 + MNXM89949 in the cytosol_3. MNXR95143_c3, no gene assigned.
- MNXM1 + MNXM11 + MNXM728294 + MNXM18743 => MNXM3 + MNXM727276 + MNXM8601 in the cytosol_3. MNXR136150_c3_r, encoded by HLX45_05390 or HLX45_06040 or HLX45_07695 or HLX45_08895 or HLX45_09665 or HLX45_10280 or HLX45_12970 or HLX45_14965 or HLX45_15585.
- MNXM3 + MNXM34740 + MNXM108 => MNXM11 + MNXM728294 + MNXM734041 in the cytosol_3. MNXR94774_c3, no gene assigned.
- MNXM1 + MNXM11 + MNXM728294 + MNXM16086 => MNXM3 + MNXM727276 + MNXM8600 in the cytosol_3. MNXR136151_c3_r, encoded by HLX45_12010.
- MNXM3 + MNXM3453 + MNXM1107900 => MNXM11 + MNXM728294 + MNXM739991 in the cytosol_3. MNXR94775_c3, no gene assigned.
- MNXM1 + MNXM11 + MNXM728294 + MNXM18744 => MNXM3 + MNXM727276 + MNXM8602 in the cytosol_3. MNXR136152_c3_r, encoded by HLX45_12010.
- MNXM3 + MNXM729358 + MNXM236 => MNXM11 + MNXM728294 + MNXM737492 in the cytosol_3. MNXR94776_c3, no gene assigned.
- MNXM11 + MNXM3196 => MNXM1104453 + MNXM1156 in the cytosol_3. MNXR190476_c3_r, no gene assigned.
- MNXM1 + MNXM1104453 + MNXM274 => MNXM11 + MNXM1108016 in the cytosol_3. MNXR188491_c3, encoded by HLX45_05790.
- MNXM11 + MNXM5574 => MNXM1104453 + MNXM740930 in the cytosol_3. MNXR146535_c3_r, encoded by HLX45_14455.
- 2 MNXM1 + MNXM1104453 + MNXM555 => MNXM11 + MNXM13 + MNXM1108016 in the cytosol_3. MNXR188515_c3, encoded by HLX45_04065.
- MNXM11 + MNXM1103916 => H2O + MNXM1100966 in the cytosol_3. MNXR114669_c3_r, encoded by HLX45_03480.
- H2O + MNXM1100966 => MNXM11 + MNXM1103916 in the cytosol_3. MNXR114669_c3, encoded by HLX45_12910.
- MNXM1104453 + MNXM174 => MNXM11 + MNXM1104385 in the cytosol_3. MNXR189022_c3, encoded by HLX45_07865 and HLX45_07870.
- H2O + MNXM3 + MNXM37 + MNXM1104385 => 2 MNXM1 + MNXM11 + MNXM728294 + MNXM741173 + MNXM1101285 in the cytosol_3. MNXR188149_c3, encoded by HLX45_11900.
- MNXM286 + MNXM1101285 => MNXM1103285 + MNXM735047 in the cytosol_3. MNXR188121_c3, encoded by HLX45_14125.
- MNXM40333 + MNXM1103285 => MNXM3 + MNXM1101285 in the cytosol_3. MNXR188119_c3_r, no gene assigned.
- 2 MNXM1 + MNXM738702 + MNXM1101285 => MNXM5 + MNXM729302 + MNXM1101868 in the cytosol_3. MNXR188145_c3, encoded by HLX45_09185.
- H2O + MNXM1101868 => MNXM1104518 in the cytosol_3. MNXR188247_c3, no gene assigned.
- MNXM1103936 + MNXM1104518 => MNXM1103365 + MNXM1102376 in the cytosol_3. MNXR190625_c3_r, encoded by HLX45_01535.
- 48.6015 H2O + 0.001831 MNXM8 + 0.000447 MNXM5 + 0.221055 MNXM114 + 54.1248 MNXM3 + 0.000576 MNXM727276 + 0.26316 MNXM741173 + 0.000223 MNXM256 + 0.000223 MNXM1105936 + 0.000223 MNXM270 + 0.26316 MNXM37 + 0.215096 MNXM1103553 + 0.026166 MNXM286 + 0.000223 MNXM1102072 + 0.241055 MNXM1108206 + 0.09158 MNXM738068 + 0.000223 MNXM1102376 + 0.000223 MNXM1103936 + 0.513689 MNXM1105732 + 0.612638 MNXM29 + 0.0001 MNXM223 + 0.241055 MNXM1107821 + 0.153686 MNXM738804 + 0.094738 MNXM1107769 + 0.343161 MNXM1106164 + 0.215792 MNXM737787 + 0.253687 MNXM142 + 0.295792 MNXM739527 + 0.185265 MNXM741664 + 0.005205 MNXM128 + 0.195193 MNXM95 + 0.004338 MNXM58 + 0.005205 MNXM735978 + 0.0001 MNXM90960 + 0.144104 MNXM1101474 + 0.133508 MNXM1103718 + 0.000709 MNXM731166 + 0.006715 MNXM726711 + 0.007808 MNXM726712 + 0.000223 MNXM1102150 + 0.137896 MNXM76 + 0.290529 MNXM728337 + 0.008675 MNXM653 + 0.000691 MNXM2255 + 0.027017 MNXM344 + 0.027017 MNXM360 + 0.026166 MNXM394 + 0.000223 MNXM161 + 0.056843 MNXM741553 + 0.1 MNXM739668 + 0.423162 MNXM199 + 0.000341 MNXM729215 + 0.450531 MNXM1106761 => 53.95 MNXM1 + 53.9457 MNXM9 + 0.773903 MNXM11 + 53.95 MNXM40333 + BIOMASS in the cytosol_3. BIOMASS_Reaction_3, no gene assigned.
- MNXM1 + MNXM738702 + MNXM622 => MNXM5 + MNXM730435 in the cytosol_3. MNXR153413_c3, encoded by HLX45_13845.
- MNXM5 + MNXM1107192 => MNXM23 + MNXM738702 + MNXM13 in the cytosol_3. MNXR101443_c3, encoded by HLX45_00620.
- MNXM23 + MNXM8 + MNXM727276 => MNXM10 + MNXM13 + MNXM1104266 in the cytosol_3. MNXR188625_c3, encoded by HLX45_04380 or HLX45_15655.
- 2 MNXM1 + MNXM10 + MNXM144 => H2O + MNXM8 + MNXM736082 in the cytosol_3. MNXR152952_c3, encoded by HLX45_07255.
- H2O + MNXM8 + MNXM736082 => 2 MNXM1 + MNXM10 + MNXM144 in the cytosol_3. MNXR152952_c3_r, encoded by HLX45_09295 and HLX45_10810.
- MNXM10 + MNXM1218 => MNXM8 + MNXM734080 in the cytosol_3. MNXR107282_c3, encoded by HLX45_02395.
- MNXM734080 => H2O + MNXM649 in the cytosol_3. MNXR97898_c3, encoded by HLX45_01400 or HLX45_02140 or HLX45_06820 or HLX45_07510 or HLX45_13260.
- MNXM8 + MNXM734080 => MNXM10 + MNXM13 + MNXM145 in the cytosol_3. MNXR113581_c3, encoded by HLX45_12980.
- MNXM1 + MNXM10 + MNXM1103496 => MNXM8 + MNXM716 in the cytosol_3. MNXR107871_c3, encoded by HLX45_05830.
- MNXM1104774 + MNXM716 => MNXM1105939 + MNXM25 in the cytosol_3. MNXR190460_c3, no gene assigned.
- MNXM1 + MNXM10 + MNXM1105939 => MNXM8 + MNXM1104364 in the cytosol_3. MNXR100555_c3, encoded by HLX45_14455.
- MNXM1 + MNXM1104364 => H2O + MNXM1108440 in the cytosol_3. MNXR152451_c3_r, encoded by HLX45_06820 or HLX45_07510.
- H2O + MNXM1108440 => MNXM1 + MNXM1104364 in the cytosol_3. MNXR152451_c3, encoded by HLX45_06820 or HLX45_07510.
- 3 MNXM1 + 2 MNXM738702 + MNXM402 + MNXM1106093 => H2O + 2 MNXM5 + MNXM314 + MNXM13 + MNXM727276 in the cytosol_3. MNXR191053_c3, encoded by HLX45_06695.
- MNXM3 + MNXM314 + MNXM727276 => MNXM11 + MNXM728294 + MNXM1104283 in the cytosol_3. MNXR191004_c3, encoded by HLX45_06040 or HLX45_12545 or HLX45_13110.
- MNXM1104283 + MNXM1105936 => MNXM1105762 + MNXM1104173 in the cytosol_3. MNXR192390_c3, encoded by HLX45_06710 or HLX45_09635.
- MNXM1 + MNXM10 + MNXM1104173 => MNXM8 + MNXM1104283 in the cytosol_3. MNXR152821_c3_r, encoded by HLX45_06465 or HLX45_06470.
- MNXM1 + MNXM1104283 + MNXM1105937 => MNXM1105762 + MNXM1104173 in the cytosol_3. MNXR192391_c3, encoded by HLX45_10735.
- MNXM1105762 + MNXM1104173 => MNXM1104283 + MNXM1105936 in the cytosol_3. MNXR192390_c3_r, encoded by HLX45_06710 or HLX45_09635.
- H2O + MNXM1104283 => MNXM1 + MNXM314 + MNXM727276 in the cytosol_3. MNXR190984_c3, encoded by HLX45_05390 or HLX45_06040 or HLX45_07695 or HLX45_08895 or HLX45_09665 or HLX45_10280 or HLX45_12970 or HLX45_14965 or HLX45_15585.
- 3 MNXM1 + 2 MNXM738702 + MNXM314 + MNXM1106093 => H2O + 2 MNXM5 + MNXM108 + MNXM13 + MNXM727276 in the cytosol_3. MNXR191057_c3, encoded by HLX45_06695.
- MNXM3 + MNXM108 + MNXM727276 => MNXM11 + MNXM728294 + MNXM1106160 in the cytosol_3. MNXR191008_c3, encoded by HLX45_06040 or HLX45_12970 or HLX45_13110.
- MNXM1106160 + MNXM1105936 => MNXM1105762 + MNXM1104633 in the cytosol_3. MNXR192392_c3, encoded by HLX45_01705 or HLX45_06035.
- MNXM1 + MNXM10 + MNXM1104633 => MNXM8 + MNXM1106160 in the cytosol_3. MNXR152824_c3_r, encoded by HLX45_06710 or HLX45_09635.
- H2O + MNXM1106160 => MNXM1 + MNXM108 + MNXM727276 in the cytosol_3. MNXR190986_c3, no gene assigned.
- 7 H2O + 7 MNXM8 + MNXM3 + MNXM108 + 8 MNXM727276 + 7 MNXM1105936 => 7 MNXM1 + 7 MNXM10 + MNXM11 + MNXM728294 + 8 MNXM1104266 + 7 MNXM1105762 in the cytosol_3. MNXR153509_c3, encoded by HLX45_06695.
- MNXM1 + MNXM10 + MNXM1104649 => MNXM8 + MNXM1105985 in the cytosol_3. MNXR126204_c3, encoded by HLX45_01400 or HLX45_02140 or HLX45_06820 or HLX45_07510 or HLX45_13260.
- MNXM735438 + 2 MNXM1105985 => 2 H2O + 2 MNXM1104649 in the cytosol_3. MNXR190541_c3, encoded by HLX45_06465 or HLX45_06470.
- H2O + MNXM1104649 => MNXM1104693 in the cytosol_3. MNXR190958_c3, spontaneous (no gene).
- MNXM8 + MNXM1104693 => MNXM1 + MNXM10 + MNXM1104585 in the cytosol_3. MNXR188214_c3, encoded by HLX45_09630.
- MNXM1 + MNXM10 + MNXM731472 => MNXM8 + MNXM1107410 in the cytosol_3. MNXR152340_c3, encoded by HLX45_07190.
- MNXM3 + MNXM1105732 + MNXM1107410 => MNXM1 + MNXM9 + MNXM40333 + MNXM732162 in the cytosol_3. MNXR152000_c3, encoded by HLX45_00320.
- 4 MNXM1 + MNXM735438 + 3 MNXM738702 + MNXM314 + MNXM1106093 => 3 H2O + 3 MNXM5 + MNXM1107900 + MNXM13 + MNXM727276 in the cytosol_3. MNXR99400_c3, encoded by HLX45_06695.
- MNXM3 + MNXM1107900 + MNXM727276 => MNXM11 + MNXM728294 + MNXM1106135 in the cytosol_3. MNXR191012_c3, encoded by HLX45_06040 or HLX45_12545 or HLX45_13110.
- MNXM1106135 => MNXM1104633 in the cytosol_3. MNXR190846_c3, encoded by HLX45_06445.
- MNXM1105762 + MNXM1104633 => MNXM1106160 + MNXM1105936 in the cytosol_3. MNXR192392_c3_r, encoded by HLX45_15110.
- MNXM1105936 + MNXM1104352 => MNXM1105762 + MNXM1104783 in the cytosol_3. MNXR152825_c3, encoded by HLX45_10280.
- MNXM738702 + MNXM1104783 => MNXM5 + MNXM1104352 in the cytosol_3. MNXR190960_c3, encoded by HLX45_05890.
- 2 MNXM1 + MNXM735438 + MNXM1104352 + 2 MNXM726619 => 2 H2O + MNXM1105956 + 2 MNXM726600 in the cytosol_3. MNXR153221_c3, no gene assigned.
- MNXM1105956 => MNXM1104783 in the cytosol_3. MNXR135910_c3, encoded by HLX45_06445.
- MNXM1105762 + MNXM1104783 => MNXM1105936 + MNXM1104352 in the cytosol_3. MNXR152825_c3_r, encoded by HLX45_15110.
- H2O + MNXM1104352 => MNXM1 + MNXM236 + MNXM727276 in the cytosol_3. MNXR190988_c3, encoded by HLX45_05390 or HLX45_06040 or HLX45_07695 or HLX45_08895 or HLX45_09665 or HLX45_10280 or HLX45_12970 or HLX45_14965 or HLX45_15585.
- 3 MNXM1 + 2 MNXM738702 + MNXM108 + MNXM1106093 => H2O + 2 MNXM5 + MNXM236 + MNXM13 + MNXM727276 in the cytosol_3. MNXR191061_c3, encoded by HLX45_06695.
- 8 H2O + 8 MNXM8 + MNXM3 + MNXM236 + 9 MNXM727276 + 8 MNXM1105936 => 8 MNXM1 + 8 MNXM10 + MNXM11 + MNXM728294 + 9 MNXM1104266 + 8 MNXM1105762 in the cytosol_3. MNXR153511_c3, encoded by HLX45_06695.
- MNXM1 + MNXM10 + MNXM1137652 => H2O + MNXM8 + MNXM480 in the cytosol_3. MNXR134417_c3, encoded by HLX45_13590.
- MNXM8 + MNXM733232 => MNXM1 + MNXM10 + MNXM20 in the cytosol_3. MNXR152921_c3, encoded by HLX45_08570.
- 2 MNXM1 + MNXM10 + MNXM733010 => H2O + MNXM8 + MNXM2687 in the cytosol_3. MNXR95015_c3, encoded by HLX45_09030.
- H2O + MNXM8 + MNXM2687 => 2 MNXM1 + MNXM10 + MNXM733010 in the cytosol_3. MNXR95015_c3_r, encoded by HLX45_09030.
- MNXM1 + MNXM10 + MNXM5666 => H2O + MNXM8 + MNXM3152 in the cytosol_3. MNXR110813_c3, encoded by HLX45_13265.